EMBL GEMs Desulfomicrobium orale DSM 12838: Methionine Metabolism
Organism: Desulfomicrobium orale DSM 12838
16 reactions and 9 genes.
The model file names no subsystems; reactions are grouped by the subsystem or pathway that their identifiers have in BiGG, VMH, KEGG or MetaCyc, so a group may be only a fragment of its pathway.

1. Homoserine O trans acetylase, EC 2.3.1.31
   Acetyl-CoA + L-Homoserine <=> CoA + O Acetyl L homoserine  (cytosol)
   Genes: WP_066608424.1 or WP_066608430.1 or (WP_066608424.1 and WP_066608427.1)

2. O acetylhomoserine  thiol  lyase, EC 2.5.1.49
   Hydrogen sulfide + O Acetyl L homoserine => Acetate + H+ + L-Homocysteine  (cytosol)
   Genes: WP_066608430.1

3. Adenosylhomocysteinase, EC 3.3.1.1
   S-Adenosyl-L-homocysteine + H2O <=> Adenosine + L-Homocysteine  (cytosol)
   Genes: WP_066608045.1

4. Methionine synthase, EC 2.1.1.13
   5-Methyltetrahydrofolate + L-Homocysteine => H+ + L-Methionine + 5,6,7,8-Tetrahydrofolate  (cytosol)
   Genes: WP_066605030.1 or WP_066606431.1

5. Methionine adenosyltransferase, EC 2.5.1.6
   ATP + H2O + L-Methionine => S-Adenosyl-L-methionine + Phosphate + Diphosphate  (cytosol)
   Genes: WP_066608044.1

6. Cytosine 5 methyltransferase, EC 2.1.1.37
   S-Adenosyl-L-methionine + Cytosine <=> S-Adenosyl-L-homocysteine + H+ + 5-Methylcytosine  (cytosol)

7. S-adenosylhomocysteine nucleosidase, EC 3.2.2.9
   S-Adenosyl-L-homocysteine + H2O => Adenine + S-Ribosyl-L-homocysteine  (cytosol)
   Genes: WP_066603458.1

8. Methionine oxidation (spontaneous)
   Hydrogen peroxide + L-Methionine => H2O + L-Methionine Sulfoxide  (cytosol)
   Genes: none (spontaneous)

9. L-methionine-S-oxide reductase, EC 1.8.4.14
   L-Methionine Sulfoxide + Reduced thioredoxin => H2O + L-Methionine + Oxidized thioredoxin  (cytosol)
   Genes: WP_066608813.1

10. Methionine oxidation 2 (spontaneous)
   Hydrogen peroxide + L-Methionine => H2O + L-methionine-R-sulfoxide  (cytosol)
   Genes: none (spontaneous)

11. L-methionine-R-sulfoxide reductase, EC 1.8.4.14
   L-methionine-R-sulfoxide + Reduced thioredoxin => H2O + L-Methionine + Oxidized thioredoxin  (cytosol)
   Genes: WP_066608813.1

12. METS, EC 2.1.1.13
   5-Methyltetrahydrofolate + L-Homocysteine => L-Methionine + 5,6,7,8-Tetrahydrofolate  (cytosol)
   Genes: WP_066605030.1

13. Homoserine O-succinyltransferase, EC 2.3.1.46
   L-Homoserine + Succinyl-CoA => CoA + O-Succinyl-L-homoserine  (cytosol)

14. O-succinylhomoserine lyase (L-cysteine), EC 2.5.1.48
   L-Cysteine + O-Succinyl-L-homoserine => L-Cystathionine + H+ + Succinate  (cytosol)
   Genes: WP_066608430.1

15. Cystathionine b-lyase, EC 4.4.1.8
   L-Cystathionine + H2O => L-Homocysteine + Ammonium + Pyruvate  (cytosol)

16. O-succinylhomoserine lyase (H2S), EC 2.5.1.48
   Hydrogen sulfide + O-Succinyl-L-homoserine => H+ + L-Homocysteine + Succinate  (cytosol)
   Genes: WP_066608430.1

Genes: WP_066608045.1, WP_066603458.1, WP_066608430.1, WP_066608424.1, WP_066608427.1, WP_066608044.1, WP_066605030.1, WP_066606431.1, WP_066608813.1